Hyphomicrobium-nitrativorans (paromita98/RECONSTRUCTION-OF-GENOME-SCALE-METABOLIC-MODEL): L-lysine degradation I
Organism: Hyphomicrobium nitrativorans
8 reactions and 7 genes.

- H+ + L-Lysine → CO2 + Cadaverine in the cytosol. L-lysine carboxy-lyase (cadaverine-forming) (EC 4.1.1.18), no gene assigned.
- 2 H+ + NADH + beta-Alanine ⇌ H2O + NAD + 3-Aminopropanal in the cytosol. 3-aminopropanal:NAD+ oxidoreductase (EC 1.2.1.3, 1.1.1.70), encoded by NC_022997_1_1481145_1479736 or NC_022997_1_2173845_2172439 or NC_022997_1_2432371_2430950 or NC_022997_1_2652127_2653641.
- 2-Oxoglutarate + Putrescine → L-Glutamate + 4-Aminobutanal in the cytosol. putrescine:2-oxoglutarate aminotransferase (EC 2.6.1.82), encoded by NC_022997_1_171150_170026.
- 2-Oxoglutarate + 5-Aminopentanoate ⇌ L-Glutamate + 5-Oxopentanoate in the cytosol. 5-Aminopentanoate:2-oxoglutarate aminotransferase (EC 2.6.1.48), encoded by NC_022997_1_2172412_2171135.
- H2O + NAD + 5-Oxopentanoate ⇌ 2 H+ + NADH + Glutarate in the cytosol. glutarate-semialdehyde:NAD+ oxidoreductase (EC 1.2.1.20), encoded by NC_022997_1_1481145_1479736 or NC_022997_1_2173845_2172439 or NC_022997_1_2432371_2430950 or NC_022997_1_2652127_2653641.
- H2O + NAD + 4-Aminobutanal → 2 H+ + NADH + GABA in the cytosol. 4-aminobutanal:NAD+ 1-oxidoreductase (EC 1.2.1.3, 1.1.1.70), encoded by NC_022997_1_1481145_1479736 or NC_022997_1_2173845_2172439 or NC_022997_1_2432371_2430950 or NC_022997_1_2652127_2653641.
- 4-Aminobutanal ⇌ H2O + 1-Pyrroline in the cytosol. rxn05118 (EC 2.6.1.82), encoded by NC_022997_1_171150_170026.
- 2 H2O + NAD + 1-Pyrroline → 2 H+ + NADH + GABA in the cytosol. 1-pyrroline dehydrogenase (EC 1.2.1.19, 1.5.1.35), encoded by NC_022997_1_1481145_1479727 or NC_022997_1_2652127_2653641.

Genes: NC_022997_1_1481145_1479736, NC_022997_1_2173845_2172439, NC_022997_1_2432371_2430950, NC_022997_1_2652127_2653641, NC_022997_1_171150_170026, NC_022997_1_2172412_2171135, NC_022997_1_1481145_1479727